Gut microbiome atlas model msp_0431: Benzoate degradation
Organism: [Eubacterium] sp. CAG:274 (metagenomic species pangenome msp_0431)
10 reactions.
The model file names no subsystems; reactions are grouped by the subsystem or pathway that their identifiers have in BiGG, VMH, KEGG or MetaCyc, so a group may be only a fragment of its pathway.

1. 4-Hydroxy-4-carboxymethyl-2-oxoglutarate pyruvate-lyase (rxn00255), EC 4.1.3.17
   4-Carboxy-4-hydroxy-2-oxoadipate => Pyruvate + Oxaloacetate  (cytosol)

2. 4-Hydroxy-4-methyl-2-oxoglutarate pyruvate-lyase (rxn00004), EC 4.1.3.17
   2 Pyruvate => Parapyruvate  (cytosol)

3. 4-hydroxybenzoate,NADH:oxygen oxidoreductase (3-hydroxylating) (rxn00962), EC 1.14.13.2, 1.14.13.33
   NADPH + O2 + H+ + 4-Hydroxybenzoate => H2O + NADP + Protocatechuate  (cytosol)

4. Protocatechuate:oxygen 3,4-oxidoreductase (decyclizing) (rxn01192), EC 1.13.11.3
   O2 + Protocatechuate => 2 H+ + 3-Carboxy-cis,cis-muconate  (cytosol)

5. 2-Carboxy-2,5-dihydro-5-oxofuran-2-acetate lyase (decyclizing) (rxn02369), EC 5.5.1.2
   4-Carboxymuconolactone <=> H+ + 3-Carboxy-cis,cis-muconate  (cytosol)

6. (S)-3-Hydroxybutanoyl-CoA:NADP+ oxidoreductase (rxn01452), EC 1.1.1.157
   NADPH + H+ + Acetoacetyl-CoA => NADP + (S)-3-Hydroxybutyryl-CoA  (cytosol)

7. 4-Carboxymuconolactone carboxy-lyase (rxn02483), EC 4.1.1.44
   H+ + 4-Carboxymuconolactone <=> CO2 + 3-oxoadipate-enol-lactone  (cytosol)

8. 4-Carboxymethylbut-3-en-4-olide enol-lactonohydrolase (rxn02144), EC 3.1.1.24
   H2O + 3-oxoadipate-enol-lactone => H+ + 3-Oxoadipate  (cytosol)

9. Succinyl-CoA:3-oxoadipate CoA-transferase (rxn02143), EC 2.8.3.6
   Succinyl-CoA + 3-Oxoadipate <=> Succinate + 3-Oxoadipyl-CoA  (cytosol)

10. rxn03864, EC 1.1.1.-
   NADH + H+ + 2-Oxocyclohexane-1-carbonyl-CoA => NAD + 2-Hydroxycyclohexane-1-carboxyl-CoA  (cytosol)